A KEGG organism pathway
Organism: Metallosphaera sedula Ron 12/II (Prokaryotes > Archaea > Thermoproteota > Metallosphaera)
The steps and any description are KEGG's general ones. This genome's genes are matched to them by orthology.

Reactions:
- L-Asparagine => L-Aspartate. L-Asparagine + H2O <=> L-Aspartate + Ammonia (R00485, EC 3.5.1.1). Catalysed by L-asparaginase / beta-aspartyl-peptidase: DFR88_03155.
- 3-Cyano-L-alanine => gamma-Glutamyl-beta-cyanoalanine. 3-Cyano-L-alanine + L-Glutamate <=> gamma-Glutamyl-beta-cyanoalanine + H2O (R03970, EC 2.3.2.2). Catalysed by gamma-glutamyltranspeptidase / glutathione hydrolase: DFR88_05400.
- 3-Aminopropiononitrile => gamma-Glutamyl-beta-aminopropiononitrile. 3-Aminopropiononitrile + L-Glutamate <=> gamma-Glutamyl-beta-aminopropiononitrile + H2O (R03971, EC 2.3.2.2). Catalysed by gamma-glutamyltranspeptidase / glutathione hydrolase: DFR88_05400.
- Glycine <=> L-Serine. 5,10-Methylenetetrahydrofolate + Glycine + H2O <=> Tetrahydrofolate + L-Serine (R00945, EC 2.1.2.1). Catalysed by glycine hydroxymethyltransferase: DFR88_10020.

This pathway is Cyanoamino acid metabolism - Metallosphaera sedula Ron 12/II.
KEGG pathway mpru00460
Class: Metabolism > Metabolism of other amino acids
